One subsystem of Th17_Cell_SpecificModel (HelikarLab/COMO), a genome-scale metabolic model of Homo sapiens: 53 reactions and 84 genes.

- D-Glucose 6-Phosphate -> 1D-Myo-Inositol 3-Phosphate in the cytoplasm. 1D-Myo-Inositol-3-Phosphate Lyase (Isomerizing) (EC 5.5.1.4), encoded by ISYNA1.
- H2O + 1D-Myo-Inositol 3-Phosphate -> Myo-Inositol + Orthophosphate in the cytoplasm. Myo-Inositol 3-Phosphatase (EC 3.1.3.25), encoded by IMPA1 or IMPA2.
- D-Glucose 6-Phosphate -> 1D-Myo-Inositol 1-Phosphate in the cytoplasm. Myo-Inositol-1-Phosphate Synthase (EC 5.5.1.4), encoded by ISYNA1.
- H2O + 1D-Myo-Inositol 1-Phosphate -> Myo-Inositol + Orthophosphate in the cytoplasm. Myo-Inositol 1-Phosphatase (EC 3.1.3.25), encoded by IMPA1 or IMPA2 or MTMR1 or MTMR2.
- H2O + 5-Diphosphoinositol Pentakisphosphate -> H+ + Myo-Inositol Hexakisphosphate + Orthophosphate in the nucleus. 5-Diphosphoinositol-1, 2, 3, 4, 6-Pentakisphosphate Diphosphohydrolase, Nuclear (EC 3.6.1.52), encoded by IP6K2 or IP6K1 or IP6K3.
- H2O + 1-Phosphatidyl-1D-Myo-Inositol 3,5-Bisphosphate -> 1-Phosphatidyl-1D-Myo-Inositol 3-Phosphate + Orthophosphate in the cytoplasm. HMR 6545 (EC 3.1.3.-), encoded by MTMR7 or PHPT1 or MTMR1 or MTMR2 or MTMR8 or TNS2 or NT5DC3 or FIG4 or PLPPR5 or NT5C or SGPP1 or CTDSPL2 or PTPRQ or MTMR6 or DUSP11 or PTPDC1 or PLPP7 or SGPP2 or MTMR14 or INPPL1 or PMPCA or INPP5F or NT5M or PLPP6 or SACM1L or MDP1.
- ATP + 1-Phosphatidyl-1D-Myo-Inositol 3-Phosphate -> ADP + H+ + 1-Phosphatidyl-1D-Myo-Inositol 3,4-Bisphosphate in the cytoplasm. Phosphatidylinositol 3-Phosphate 4-Kinase (EC 2.7.1.68), encoded by PI4K2A or PI4KA or PIP5K1A or PIP5K1C or PIP5K1B or PI4KB. NCD FULLR corresponds to acyl/R groups in texts. NJ changed EC from 2.7.1.149 (pail5p) to 2.7.1.68 (pail4p) - NCD
- H2O + 1-Phosphatidyl-1D-Myo-Inositol 3,4-Bisphosphate -> 1-Phosphatidyl-1D-Myo-Inositol 3-Phosphate + Orthophosphate in the cytoplasm. 1-Phosphatidyl-1D-Myo-Inositol-3, 4-Bisphosphate 4-Phosphohydrolase (EC 3.1.3.66), encoded by INPP4A or INPP4B.
- ATP + 1-Phosphatidyl-1D-Myo-Inositol 3-Phosphate -> ADP + H+ + 1-Phosphatidyl-1D-Myo-Inositol 3,5-Bisphosphate in the cytoplasm. Phosphatidylinositol 3-Phosphate 5-Kinase (EC 2.7.1.68), encoded by PIP5K1A or PIP5K1C or PIP5K1B. NCD FULLR corresponds to acyl/R groups in texts. NJ changed EC from 2.7.1.149 (pail5p) to 2.7.1.68 (pail4p) - NCD
- ATP + 1-Phosphatidyl-1D-Myo-Inositol 3,5-Bisphosphate -> ADP + H+ + 1-Phosphatidyl-1D-Myo-Inositol 3,4,5-Trisphosphate in the cytoplasm. 1-Phosphatidylinositol-4-Phosphate 5-Kinase (EC 2.7.1.68), encoded by PIP5K1B or PIP5K1A or PIP5KL1 or PIP5K1C.
- H2O + 1-Phosphatidyl-1D-Myo-Inositol 3,4,5-Trisphosphate -> 1-Phosphatidyl-1D-Myo-Inositol 3,5-Bisphosphate + Orthophosphate in the cytoplasm. Phosphatidylinositol-3, 4, 5-Trisphosphate 3-Phosphatase (EC 3.1.3.67), encoded by TPTE2 or PTEN.
- H2O + 1-Phosphatidyl-1D-Myo-Inositol 3,4,5-Trisphosphate -> Phosphatidylinositol 4,5-Bisphosphate + Orthophosphate in the cytoplasm. Phosphatidylinositol-3, 4, 5-Trisphosphate 3-Phosphatase (EC 3.1.3.67), encoded by PTEN.
- ATP + Phosphatidylinositol 4,5-Bisphosphate -> ADP + H+ + 1-Phosphatidyl-1D-Myo-Inositol 3,4,5-Trisphosphate in the cytoplasm. Phosphatidylinositol 4, 5-Bisphosphate 3-Kinase (EC 2.7.1.153), encoded by ((PIK3CB) and (PIK3R1)) or ((PIK3CD) and (PIK3R3)) or ((PIK3R2) and (PIK3CA)) or ((PIK3CD) and (PIK3R1)) or ((PIK3R2) and (PIK3CB)) or ((PIK3R1) and (PIK3CA)) or ((HCST) and (PIK3CG)) or ((PIK3R5) and (PIK3CG)) or ((PIK3CA) and (PIK3R3)) or ((PIK3CB) and (PIK3R3)) or ((PIK3CD) and (PIK3R2)).
- H2O + 1-Phosphatidyl-1D-Myo-Inositol 3,4,5-Trisphosphate -> 1-Phosphatidyl-1D-Myo-Inositol 3,4-Bisphosphate + Orthophosphate in the cytoplasm. Phosphatidylinositol-3, 4, 5-Trisphosphate 5-Phosphatase (EC 1.5.1.12), encoded by INPP5B or INPP5J or INPP5D or INPPL1 or SYNJ2 or INPP5E or SYNJ1 or INPP5A.
- H2O + 1-Phosphatidyl-1D-Myo-Inositol 3,4-Bisphosphate -> 1-Phosphatidyl-1D-Myo-Inositol 4-Phosphate + Orthophosphate in the cytoplasm. Phosphatidylinositol-3, 4, 5-Trisphosphate 3-Phosphatase (EC 3.1.3.67), encoded by TPTE2 or PTEN.
- ATP + 1-Phosphatidyl-1D-Myo-Inositol 4-Phosphate -> ADP + H+ + 1-Phosphatidyl-1D-Myo-Inositol 3,4-Bisphosphate in the cytoplasm. Phosphatidylinositol 4-Phosphate 3-Kinase (EC 2.7.1.68), encoded by ((PIK3CB) and (PIK3R1)) or ((PIK3R2) and (PIK3CA)) or ((PIK3CD) and (PIK3R2)) or ((PIK3C2B)) or ((PIK3C2A)) or ((PIK3CD) and (PIK3R3)) or ((PIK3CD) and (PIK3R1)) or ((PIK3CB) and (PIK3R3)) or ((PIK3R1) and (PIK3CA)) or ((PIK3C2G)) or ((PIK3R2) and (PIK3CB)) or ((PIK3R5) and (PIK3CG)) or ((PIK3R1) and (PIK3CD)) or ((PIK3CA) and (PIK3R3)) or ((HCST) and (PIK3CG)). NCD Notice that contrary to some standards in texts, KEGG, etc, the Rtotal group accounts for the whole fatty acyl CoA (so the CHO only accounts for the core backbone), manner in which Rtotal was produced accounts for O and H balances. Formation of the Rtotal group (rxn flux)accounted for mass balance for CoA NJ changed EC from 2.7.1.149 (pail5p) to 2.7.1.68 (pail4p) - NCD
- ATP + 1-Phosphatidyl-1D-Myo-Inositol 3,4-Bisphosphate -> ADP + H+ + 1-Phosphatidyl-1D-Myo-Inositol 3,4,5-Trisphosphate in the cytoplasm. Phosphatidylinositol 3, 4-Bisphosphate 5-Kinase, encoded by PIP5K1A or PIP5K1C or PIP5K1B.
- H2O + 1-Phosphatidyl-1D-Myo-Inositol 4-Phosphate -> Diglyceride + H+ + (1R,2R,3R,4R,5R,6S)-2,3,5,6-Tetrahydroxy-4-(Phosphonatooxy)Cyclohexyl Phosphate in the cytoplasm. Phosphatidylinositol 4-Phosphate Phospholipase C (EC 2.7.1.68), encoded by PLCB1 or PLCE1 or PLCH2 or PLCD3 or PLCZ1 or PLCH1 or PLCL1 or PLCB3 or PLCD1 or PLCXD2 or PLCB4 or PLCG1 or PLCG2 or PLCB2 or PLCD4.
- H2O + (1R,2R,3R,4R,5R,6S)-2,3,5,6-Tetrahydroxy-4-(Phosphonatooxy)Cyclohexyl Phosphate -> 1D-Myo-Inositol 1-Phosphate + Orthophosphate in the cytoplasm. Inositol-1, 4-Bisphosphate 4-Phosphatase, no gene assigned.
- H2O + 1-Phosphatidyl-1D-Myo-Inositol 4-Phosphate -> 1-Phosphatidyl-1D-Myo-Inositol + Orthophosphate in the cytoplasm. Phosphatidylinositol-4-Phosphate 4-Phosphatase (EC 2.7.1.68), no gene assigned.
- ATP + 1-Phosphatidyl-1D-Myo-Inositol -> ADP + H+ + 1-Phosphatidyl-1D-Myo-Inositol 3-Phosphate in the cytoplasm. Phosphatidylinositol 3-Kinase (EC 2.7.1.137), encoded by ((PIK3R1) and (PIK3CB)) or ((PIK3R5) and (PIK3CG)) or ((PIK3CA) and (PIK3R1)) or ((PIK3CD) and (PIK3R1)) or PIK3C2B or PIK3C2A or ((PIK3CD) and (PIK3R2)) or ((PIK3R2) and (PIK3CB)) or PIK3C2G or ((PIK3CA) and (PIK3R3)) or ((HCST) and (PIK3CG)) or ((PIK3CB) and (PIK3R3)) or ((PIK3R2) and (PIK3CA)) or PIK3C3 or ((PIK3CD) and (PIK3R3)).
- ATP + 1-Phosphatidyl-1D-Myo-Inositol -> ADP + H+ + 1-Phosphatidyl-1D-Myo-Inositol 5-Phosphate in the cytoplasm. Phosphatidylinositol 5-Kinase (EC 2.7.1.68), encoded by PIP5K1A or PIP5K1C or PIP5K1B.
- H2O + 1-Phosphatidyl-1D-Myo-Inositol 5-Phosphate -> 1-Phosphatidyl-1D-Myo-Inositol + Orthophosphate in the cytoplasm. Phosphatidylinositol-3, 4, 5-Trisphosphate 3-Phosphatase (EC 3.1.3.67), encoded by TPTE2 or PTEN.
- H2O + 1-Phosphatidyl-1D-Myo-Inositol -> Diglyceride + H+ + 1D-Myo-Inositol 1-Phosphate in the cytoplasm. Phosphatidylinositol Phospholipase C (EC 3.1.4.3), encoded by PLCB1 or PLCG2 or PLCH1 or PLCD3 or PLCZ1 or PLCD4 or PLCH2 or PLCG1 or PLCE1 or PLCXD2 or PLCB4 or PLCB3 or PLCL1 or PLCB2 or PLCD1.
- ATP + 1-Phosphatidyl-1D-Myo-Inositol 5-Phosphate -> ADP + H+ + 1-Phosphatidyl-1D-Myo-Inositol 3,5-Bisphosphate in the cytoplasm. Phosphatidylinositol-5-Phosphate 3-Kinase (EC 2.7.1.153), encoded by ((PIK3R1) and (PIK3CB)) or ((PIK3R5) and (PIK3CG)) or ((PIK3R1) and (PIK3CA)) or ((PIK3CD) and (PIK3R1)) or ((PIK3C2B)) or ((PIK3C2A)) or ((PIK3CD) and (PIK3R2)) or ((PIK3R2) and (PIK3CB)) or ((PIK3C2G)) or ((PIK3CA) and (PIK3R3)) or ((HCST) and (PIK3CG)) or ((PIK3CB) and (PIK3R3)) or ((PIK3R2) and (PIK3CA)) or ((PIK3C3)) or ((PIK3CD) and (PIK3R3)).
- ATP + 1-Phosphatidyl-1D-Myo-Inositol 5-Phosphate -> ADP + H+ + Phosphatidylinositol 4,5-Bisphosphate in the cytoplasm. Phosphatidylinositol-5-Phosphate 4-Kinase (EC 2.7.1.149), encoded by PI4KA or PI4K2A or PI4KB.
- H2O + Phosphatidylinositol 4,5-Bisphosphate -> 1-Phosphatidyl-1D-Myo-Inositol 5-Phosphate + Orthophosphate in the cytoplasm. Phosphatidylinositol-4, 5-Bisphosphate 4-Phosphatase, no gene assigned.
- H2O + Phosphatidylinositol 4,5-Bisphosphate -> 1-Phosphatidyl-1D-Myo-Inositol 4-Phosphate + Orthophosphate in the cytoplasm. Phosphatidylinositol-4, 5-Bisphosphate 5-Phosphatase (EC 3.1.3.36), encoded by SYNJ1 or INPP5E or OCRL or SYNJ2 or INPP5B.
- H2O + Phosphatidylinositol 4,5-Bisphosphate -> Diglyceride + H+ + 1D-Myo-Inositol 1,4,5-Trisphosphate in the cytoplasm. Phosphatidylinositol 4, 5-Bisphosphate Phospholipase C (EC 3.1.4.11), encoded by PLCB1 or PLCG2 or PLCH2 or PLCD3 or PLCZ1 or PLCD4 or PLCB2 or PLCG1 or PLCE1 or PLCD1 or PLCB4 or PLCB3 or PLCL1 or PLCXD2 or PLCH1.
- ATP + 1D-Myo-Inositol 1,4,5-Trisphosphate -> ADP + H+ + 1D-Myo-Inositol 1,3,4,5-Tetrakisphosphate in the cytoplasm. Inositol-1, 4, 5-Trisphosphate 3-Kinase (EC 2.7.1.127), encoded by ITPKA or ITPKC or ITPKB.
- H2O + 1D-Myo-Inositol 1,3,4,5-Tetrakisphosphate -> 1D-Myo-Inositol 1,3,4-Trisphosphate + Orthophosphate in the cytoplasm. Inositol-1, 3, 4, 5-Trisphosphate 5-Phosphatase (EC 3.1.3.56), encoded by INPP5D or SYNJ1 or INPPL1 or INPP5J or INPP5B or INPP5E or INPP5A.
- H2O + 1D-Myo-Inositol 1,3,4-Trisphosphate -> 1D-Myo-Inositol 1,3-Bisphosphate + Orthophosphate in the cytoplasm. Inositol-1, 3, 4-Trisphosphate 4-Phosphatase (EC 3.1.3.66), no gene assigned.
- H2O + 1D-Myo-Inositol 1,3-Bisphosphate -> 1D-Myo-Inositol 1-Phosphate + Orthophosphate in the cytoplasm. Inositol-1, 3-Bisphosphate 3-Phosphatase (EC 3.1.3.64), no gene assigned.
- H2O + 1D-Myo-Inositol 1,4,5-Trisphosphate -> (1R,2R,3R,4R,5R,6S)-2,3,5,6-Tetrahydroxy-4-(Phosphonatooxy)Cyclohexyl Phosphate + Orthophosphate in the cytoplasm. Inositol-1, 4, 5-Trisphosphate 5-Phosphatase (EC 3.1.3.56), encoded by INPP5D or SYNJ1 or INPPL1 or INPP5J or INPP5B or INPP5E or INPP5A.
- ATP + 1-Phosphatidyl-1D-Myo-Inositol -> ADP + H+ + 1-Phosphatidyl-1D-Myo-Inositol 5-Phosphate in the Golgi. 1-Phosphatidylinositol-4-Phosphate 5-Kinase (EC 2.7.1.68), encoded by PIP5K1B or PIP5K1A or PIP5KL1 or PIP5K1C.
- H2O + 1-Phosphatidyl-1D-Myo-Inositol 5-Phosphate -> 1-Phosphatidyl-1D-Myo-Inositol + Orthophosphate in the Golgi. Phosphatidylinositol-3, 4, 5-Trisphosphate 3-Phosphatase (EC 3.1.3.67), encoded by TPTE2 or PTEN.
- ATP + Myo-Inositol Hexakisphosphate -> ADP + 5-Diphosphoinositol Pentakisphosphate in the cytoplasm. ATP:1D-Myo-Inositol-Hexakisphosphate 5-Phosphotransferase (EC 2.7.4.21), encoded by IP6K2 or PPIP5K2 or IP6K3 or PPIP5K1 or IP6K1.
- H2O + 5-Diphosphoinositol Pentakisphosphate -> H+ + Myo-Inositol Hexakisphosphate + Orthophosphate in the cytoplasm. 5-Diphosphoinositol-1, 2, 3, 4, 6-Pentakisphosphate Diphosphohydrolase (EC 3.6.1.52), encoded by IP6K3 or IP6K1.
- H2O + 1-Phosphatidyl-1D-Myo-Inositol 3,4,5-Trisphosphate -> Phosphatidylinositol 4,5-Bisphosphate + Orthophosphate in the nucleus. Phosphatidylinositol-3, 4, 5-Trisphosphate 3-Phosphatase, Nuclear (EC 3.1.3.67), encoded by PTEN.
- ATP + Phosphatidylinositol 4,5-Bisphosphate -> ADP + H+ + 1-Phosphatidyl-1D-Myo-Inositol 3,4,5-Trisphosphate in the nucleus. Phosphatidylinositol 4, 5-Bisphosphate 3-Kinase, Nuclear (EC 2.7.1.153), no gene assigned.
- H2O + 1-Phosphatidyl-1D-Myo-Inositol 3,4,5-Trisphosphate -> 1-Phosphatidyl-1D-Myo-Inositol 3,4-Bisphosphate + Orthophosphate in the nucleus. Phosphatidylinositol-3, 4, 5-Trisphosphate 5-Phosphatase, Nuclear, no gene assigned.
- H2O + 1-Phosphatidyl-1D-Myo-Inositol 3,4-Bisphosphate -> 1-Phosphatidyl-1D-Myo-Inositol 4-Phosphate + Orthophosphate in the nucleus. Phosphatidylinositol-3, 4-Bisphosphate 3-Phosphatase, Nuclear, no gene assigned.
- ATP + 1-Phosphatidyl-1D-Myo-Inositol 4-Phosphate -> ADP + H+ + 1-Phosphatidyl-1D-Myo-Inositol 3,4-Bisphosphate in the nucleus. Phosphatidylinositol 4-Phosphate 3-Kinase, Nuclear, no gene assigned. NCD Notice that contrary to some standards in texts, KEGG, etc, the Rtotal group accounts for the whole fatty acyl CoA (so the CHO only accounts for the core backbone), manner in which Rtotal was produced accounts for O and H balances. Formation of the Rtotal group (rxn flux)accounted for mass balance for CoA NJ changed EC from 2.7.1.149 (pail5p) to 2.7.1.68 (pail4p) - NCD
- H2O + 1-Phosphatidyl-1D-Myo-Inositol 3,4-Bisphosphate -> 1-Phosphatidyl-1D-Myo-Inositol 3-Phosphate + Orthophosphate in the nucleus. Phosphatidylinositol-3, 4-Bisphosphate 4-Phosphatase, Nuclear, no gene assigned.
- H2O + 1-Phosphatidyl-1D-Myo-Inositol 3-Phosphate -> 1-Phosphatidyl-1D-Myo-Inositol + Orthophosphate in the nucleus. Phosphatidylinositol-3-Phosphate 3-Phosphatase, Nuclear (EC 2.6.1.58), no gene assigned. EC 3.1.3.- NCD
- ATP + 1-Phosphatidyl-1D-Myo-Inositol -> ADP + H+ + 1-Phosphatidyl-1D-Myo-Inositol 3-Phosphate in the nucleus. Phosphatidylinositol 3-Kinase, Nuclear (EC 2.7.1.137), no gene assigned.
- ATP + 1-Phosphatidyl-1D-Myo-Inositol 3-Phosphate -> ADP + H+ + 1-Phosphatidyl-1D-Myo-Inositol 3,4-Bisphosphate in the nucleus. Phosphatidylinositol 3-Phosphate 4-Kinase, Nuclear (EC 1.14.16.1), no gene assigned. NCD FULLR corresponds to acyl/R groups in texts. NJ changed EC from 2.7.1.149 (pail5p) to 2.7.1.68 (pail4p) - NCD
- ATP + 1-Phosphatidyl-1D-Myo-Inositol 3,4-Bisphosphate -> ADP + H+ + 1-Phosphatidyl-1D-Myo-Inositol 3,4,5-Trisphosphate in the nucleus. Phosphatidylinositol 3, 4-Bisphosphate 5-Kinase, Nuclear (EC 2.6.1.58), no gene assigned.
- ATP + 1-Phosphatidyl-1D-Myo-Inositol -> ADP + H+ + 1-Phosphatidyl-1D-Myo-Inositol 4-Phosphate in the nucleus. Phosphatidylinositol 4-Kinase, Nuclear (EC 2.7.1.67), no gene assigned.
- ATP + 1-Phosphatidyl-1D-Myo-Inositol 4-Phosphate -> ADP + H+ + Phosphatidylinositol 4,5-Bisphosphate in the nucleus. Phosphatidylinositol 4-Phosphate 5-Kinase, Nuclear (EC 2.7.1.68), no gene assigned. Notice that contrary to some standards in texts, KEGG, etc, the Rtotal group accounts for the whole fatty acyl CoA (so the CHO only accounts for the core backbone), manner in which Rtotal was produced accounts for O and H balances. Formation of the Rtotal group (rxn flux)accounted for mass balance for CoA NJ changed EC from 2.7.1.149 (pail5p) to 2.7.1.68 (pail4p) - NCD
- H2O + Phosphatidylinositol 4,5-Bisphosphate -> 1-Phosphatidyl-1D-Myo-Inositol 4-Phosphate + Orthophosphate in the nucleus. Phosphatidylinositol-4, 5-Bisphosphate 5-Phosphatase, Nuclear (EC 3.1.3.36), no gene assigned.
- ATP + 1-Phosphatidyl-1D-Myo-Inositol -> ADP + H+ + 1-Phosphatidyl-1D-Myo-Inositol 5-Phosphate in the nucleus. Phosphatidylinositol 5-Kinase, Nuclear (EC 2.7.1.68), no gene assigned.
- ATP + 1-Phosphatidyl-1D-Myo-Inositol 5-Phosphate -> ADP + H+ + Phosphatidylinositol 4,5-Bisphosphate in the nucleus. Phosphatidylinositol-5-Phosphate 4-Kinase, Nuclear (EC 2.7.1.149), no gene assigned.

Subsystem: Inositol phosphate metabolism